Reactions with no subsystem in an organism or community that the file does not name (part 22 of 47)
Subsystem of Mergem of draft translated to metanetx (mergem v1.1.0) (natJimenez/eukaryo_methods), a genome-scale metabolic model of an organism or community that the file does not name. It holds 3532 reactions and 4302 genes.

- (Gal)1 (Glc)1 (GlcNAc)1 (Cer)1 + UDPgalactose -> Lactoneotetraosylceramide + H+ + UDP in the Golgi apparatus. UDP-GlcNAc:betaGal beta-1,3-N-acetylglucosaminyltransferase 3, Golgi apparatus, encoded by gp___ONE____ZERO____ZERO____SEVEN____SEVEN____THREE____TWO____ONE____THREE__.
- Lactoneotetraosylceramide + UDP-N-acetyl-D-glucosamine -> NLc5Cer + H+ + UDP in the Golgi apparatus. UDP-GlcNAc:betaGal beta-1,3-N-acetylglucosaminyltransferase 1, encoded by gp___ONE____ZERO____ZERO____SEVEN____SIX____SIX____SIX____NINE____ONE__.
- NLc5Cer + UDPgalactose -> H+ + I-antigen + UDP in the Golgi apparatus. UDP-GlcNAc:betaGal beta-1,3-N-acetylglucosaminyltransferase 3, Golgi apparatus, encoded by gp___ONE____ZERO____ZERO____SEVEN____SEVEN____THREE____TWO____ONE____THREE__.
- I-antigen + UDP-N-acetyl-D-glucosamine -> NLc7Cer + H+ + UDP in the Golgi apparatus. UDP-GlcNAc:betaGal beta-1,3-N-acetylglucosaminyltransferase 1, encoded by gp___ONE____ZERO____ZERO____SEVEN____SIX____SIX____SIX____NINE____ONE__.
- NLc7Cer + UDPgalactose -> NLc8Cer + H+ + UDP in the Golgi apparatus. UDP-GlcNAc:betaGal beta-1,3-N-acetylglucosaminyltransferase 3, Golgi apparatus, encoded by gp___ONE____ZERO____ZERO____SEVEN____SEVEN____THREE____TWO____ONE____THREE__.
- NLc8Cer + GDP-L-fucose -> (Gal)4 (Glc)1 (GlcNAc)3 (LFuc)1 (Cer)1 + GDP + H+ in the Golgi apparatus. Alpha-(1,3)-fucosyltransferase, encoded by gp___ONE____ZERO____ZERO____SIX____EIGHT____NINE____ZERO____THREE____SIX__.
- (Gal)4 (Glc)1 (GlcNAc)3 (LFuc)1 (Cer)1 + GDP-L-fucose -> (Gal)4 (Glc)1 (GlcNAc)3 (LFuc)2 (Cer)1 + GDP + H+ in the Golgi apparatus. Alpha-(1,3)-fucosyltransferase, encoded by gp___ONE____ZERO____ZERO____SIX____EIGHT____NINE____ZERO____THREE____SIX__.
- (Gal)4 (Glc)1 (GlcNAc)3 (LFuc)2 (Cer)1 + GDP-L-fucose -> (Gal)4 (Glc)1 (GlcNAc)3 (LFuc)3 (Cer)1 + GDP + H+ in the Golgi apparatus. Alpha-(1,3)-fucosyltransferase, encoded by gp___ONE____ZERO____ZERO____SIX____EIGHT____NINE____ZERO____THREE____SIX__.
- I-antigen + GDP-L-fucose -> H+ + VI2Fuc-nLc6 + GDP in the Golgi apparatus. Galactoside 2-alpha-L-fucosyltransferase 1, encoded by gp___ONE____ZERO____ZERO____SEVEN____FIVE____SEVEN____ZERO____FOUR____SEVEN__.
- VI2Fuc-nLc6 + UDP-N-acetyl-D-galactosamine -> (Gal)3 (GalNAc)1 (Glc)1 (GlcNAc)2 (LFuc)1 (Cer)1 + H+ + UDP in the Golgi apparatus. ABO blood group (transferase A, alpha 1-3-N-acetylgalactosaminyltransferase; transferase B, alpha 1-3-galactosyltransferase), encoded by gp___ONE____ZERO____ZERO____SEVEN____FIVE____FOUR____SIX____SIX____SIX__.
- (Gal)3 (GalNAc)1 (Glc)1 (GlcNAc)2 (LFuc)1 (Cer)1 + UDPgalactose -> (Gal)4 (GalNAc)1 (Glc)1 (GlcNAc)2 (LFuc)1 (Cer)1 + H+ + UDP in the Golgi apparatus. UDP-GlcNAc:betaGal beta-1,3-N-acetylglucosaminyltransferase 3, Golgi apparatus, encoded by gp___ONE____ZERO____ZERO____SEVEN____SEVEN____THREE____TWO____ONE____THREE__.
- (Gal)4 (GalNAc)1 (Glc)1 (GlcNAc)2 (LFuc)1 (Cer)1 + GDP-L-fucose -> (Gal)4 (GalNAc)1 (Glc)1 (GlcNAc)2 (LFuc)2 (Cer)1 + GDP + H+ in the Golgi apparatus. Galactoside 2-alpha-L-fucosyltransferase 1, encoded by gp___ONE____ZERO____ZERO____SEVEN____FIVE____SEVEN____ZERO____FOUR____SEVEN__.
- UDP-N-acetyl-D-galactosamine + (Gal)4 (GalNAc)1 (Glc)1 (GlcNAc)2 (LFuc)2 (Cer)1 -> H+ + Type IIIAb + UDP in the Golgi apparatus. ABO blood group (transferase A, alpha 1-3-N-acetylgalactosaminyltransferase; transferase B, alpha 1-3-galactosyltransferase), encoded by gp___ONE____ZERO____ZERO____SEVEN____FIVE____FOUR____SIX____SIX____SIX__.
- VI2Fuc-nLc6 + UDPgalactose -> (Gal)4 (Glc)1 (GlcNAc)2 (LFuc)1 (Cer)1 + H+ + UDP in the Golgi apparatus. ABO blood group (transferase A, alpha 1-3-N-acetylgalactosaminyltransferase; transferase B, alpha 1-3-galactosyltransferase), encoded by gp___ONE____ZERO____ZERO____SEVEN____FIVE____FOUR____SIX____SIX____SIX__.
- VI2Fuc-nLc6 + GDP-L-fucose -> (Gal)3 (Glc)1 (GlcNAc)2 (LFuc)2 (Cer)1 + GDP + H+ in the Golgi apparatus. Alpha-(1,3)-fucosyltransferase, encoded by gp___ONE____ZERO____ZERO____SIX____EIGHT____NINE____ZERO____THREE____SIX__.
- (Gal)3 (Glc)1 (GlcNAc)2 (LFuc)2 (Cer)1 + GDP-L-fucose -> (Gal)3 (Glc)1 (GlcNAc)2 (LFuc)3 (Cer)1 + GDP + H+ in the Golgi apparatus. Alpha-(1,3)-fucosyltransferase, encoded by gp___ONE____ZERO____ZERO____SIX____EIGHT____NINE____ZERO____THREE____SIX__.
- I-antigen + GDP-L-fucose -> GDP + V3Fuc-nLc6Cer + H+ in the Golgi apparatus. Alpha-(1,3)-fucosyltransferase, encoded by gp___ONE____ZERO____ZERO____SIX____EIGHT____NINE____ZERO____THREE____SIX__.
- V3Fuc-nLc6Cer + GDP-L-fucose -> V3Fuc,III3Fuc-nLc6Cer + GDP + H+ in the Golgi apparatus. Alpha-(1,3)-fucosyltransferase, encoded by gp___ONE____ZERO____ZERO____SIX____EIGHT____NINE____ZERO____THREE____SIX__.
- I-antigen + GDP-L-fucose -> III3Fuc-nLc6Cer + GDP + H+ in the Golgi apparatus. Alpha-(1,3)-fucosyltransferase, encoded by gp___ONE____ZERO____ZERO____SIX____EIGHT____NINE____ZERO____THREE____SIX__.
- I-antigen + UDP-N-acetyl-D-glucosamine -> (Gal)3 (Glc)1 (GlcNAc)3 (Cer)1 + H+ + UDP in the Golgi apparatus. N-acetyllactosaminide beta-1,6-N-acetylglucosaminyl-transferase, encoded by gp___ONE____ZERO____ZERO____SEVEN____SIX____ZERO____ONE____SIX____ONE__.
- (Gal)3 (Glc)1 (GlcNAc)3 (Cer)1 + UDPgalactose -> I-antigen + H+ + UDP in the Golgi apparatus. UDP-GlcNAc:betaGal beta-1,3-N-acetylglucosaminyltransferase 3, Golgi apparatus, encoded by gp___ONE____ZERO____ZERO____SEVEN____SEVEN____THREE____TWO____ONE____THREE__.
- I-antigen + 2 GDP-L-fucose -> (Gal)4 (Glc)1 (GlcNAc)3 (LFuc)2 (Cer)1 + 2 GDP + 2 H+ in the Golgi apparatus. Galactoside 2-alpha-L-fucosyltransferase 1, encoded by gp___ONE____ZERO____ZERO____SEVEN____FIVE____SEVEN____ZERO____FOUR____SEVEN__.
- (Gal)4 (Glc)1 (GlcNAc)3 (LFuc)2 (Cer)1 + 2 UDPgalactose -> (Gal)6 (Glc)1 (GlcNAc)3 (LFuc)2 (Cer)1 + 2 H+ + 2 UDP in the Golgi apparatus. ABO blood group (transferase A, alpha 1-3-N-acetylgalactosaminyltransferase; transferase B, alpha 1-3-galactosyltransferase), encoded by gp___ONE____ZERO____ZERO____SEVEN____FIVE____FOUR____SIX____SIX____SIX__.
- CMP-N-acetylneuraminate + I-antigen -> H+ + VI3NeuAc-nLc6Cer + CMP in the Golgi apparatus. Type 2 lactosamine alpha-2,3-sialyltransferase, encoded by gp___ONE____ZERO____ZERO____SEVEN____SEVEN____ONE____THREE____TWO____SIX__.
- Lactoneotetraosylceramide + GDP-L-fucose -> Type IIH glycolipid + GDP + H+ in the Golgi apparatus. Galactoside 2-alpha-L-fucosyltransferase 1, encoded by gp___ONE____ZERO____ZERO____SEVEN____FIVE____SEVEN____ZERO____FOUR____SEVEN__.
- Type IIH glycolipid + UDPgalactose -> (Gal)3 (Glc)1 (GlcNAc)1 (LFuc)1 (Cer)1 + H+ + UDP in the Golgi apparatus. ABO blood group (transferase A, alpha 1-3-N-acetylgalactosaminyltransferase; transferase B, alpha 1-3-galactosyltransferase), encoded by gp___ONE____ZERO____ZERO____SEVEN____FIVE____FOUR____SIX____SIX____SIX__.
- Type IIH glycolipid + UDP-N-acetyl-D-galactosamine -> (Gal)2 (GalNAc)1 (Glc)1 (GlcNAc)1 (LFuc)1 (Cer)1 + H+ + UDP in the Golgi apparatus. ABO blood group (transferase A, alpha 1-3-N-acetylgalactosaminyltransferase; transferase B, alpha 1-3-galactosyltransferase), encoded by gp___ONE____ZERO____ZERO____SEVEN____FIVE____FOUR____SIX____SIX____SIX__.
- (Gal)2 (GalNAc)1 (Glc)1 (GlcNAc)1 (LFuc)1 (Cer)1 + UDPgalactose -> (Gal)3 (GalNAc)1 (Glc)1 (GlcNAc)1 (LFuc)1 (Cer)1 + H+ + UDP in the Golgi apparatus. UDP-GlcNAc:betaGal beta-1,3-N-acetylglucosaminyltransferase 3, Golgi apparatus, encoded by gp___ONE____ZERO____ZERO____SEVEN____SEVEN____THREE____TWO____ONE____THREE__.
- (Gal)3 (GalNAc)1 (Glc)1 (GlcNAc)1 (LFuc)1 (Cer)1 + GDP-L-fucose -> Type IIIH glycolipid + GDP + H+ in the Golgi apparatus. Galactoside 2-alpha-L-fucosyltransferase 1, encoded by gp___ONE____ZERO____ZERO____SEVEN____FIVE____SEVEN____ZERO____FOUR____SEVEN__.
- Type IIIH glycolipid + UDP-N-acetyl-D-galactosamine -> Type IIIA glycolipid + H+ + UDP in the Golgi apparatus. ABO blood group (transferase A, alpha 1-3-N-acetylgalactosaminyltransferase; transferase B, alpha 1-3-galactosyltransferase), encoded by gp___ONE____ZERO____ZERO____SEVEN____FIVE____FOUR____SIX____SIX____SIX__.
- Type IIH glycolipid + GDP-L-fucose -> GDP + Ley glycolipid + H+ in the Golgi apparatus. Alpha-(1,3)-fucosyltransferase, encoded by gp___ONE____ZERO____ZERO____SIX____EIGHT____NINE____ZERO____THREE____SIX__.
- Lactoneotetraosylceramide + GDP-L-fucose -> Lacto-N-fucopentaosyl III ceramide + GDP + H+ in the Golgi apparatus. Alpha-(1,3)-fucosyltransferase, encoded by gp___ONE____ZERO____ZERO____SIX____EIGHT____NINE____ZERO____THREE____SIX__.
- CMP-N-acetylneuraminate + Lactoneotetraosylceramide -> Sialyl-3-paragloboside + CMP + H+ in the Golgi apparatus. Type 2 lactosamine alpha-2,3-sialyltransferase, encoded by gp___ONE____ZERO____ZERO____SEVEN____SEVEN____ONE____THREE____TWO____SIX__.
- Sialyl-3-paragloboside + GDP-L-fucose -> IV3-a-NeuAc,III3-a-Fuc-nLc4Cer + GDP + H+ in the Golgi apparatus. Alpha-(1,3)-fucosyltransferase, encoded by gp___ONE____ZERO____ZERO____SIX____EIGHT____NINE____ZERO____THREE____SIX__.
- Sialyl-3-paragloboside + CMP-N-acetylneuraminate -> 3',8'-LD1 + CMP + H+ in the Golgi apparatus. Alpha-2,8-sialyltransferase 8E, encoded by gp___ONE____ZERO____ZERO____SEVEN____FIVE____ZERO____SEVEN____SIX____SIX__.
- Galactosyl glucosyl ceramide + UDP-N-acetyl-D-galactosamine -> GA2 (homo sapiens) + UDP + H+ in the Golgi apparatus. Beta-1,4 N-acetylgalactosaminyltransferase, encoded by gp___ONE____ZERO____ZERO____SEVEN____SIX____FOUR____SIX____EIGHT____TWO__.
- GA2 (homo sapiens) + UDPgalactose -> GA1 (homo sapiens) + H+ + UDP in the Golgi apparatus. Beta-1,3-galactosyltransferase 4, encoded by gp___ONE____ZERO____ZERO____SEVEN____FIVE____ONE____ONE____NINE____SEVEN__.
- CMP-N-acetylneuraminate + GA1 (homo sapiens) -> GM1b (homo sapiens) + H+ + CMP in the Golgi apparatus. CMP-N-acetylneuraminate-beta-galactosamide-alpha-2,3-sialyltransferase, Golgi apparatus, encoded by gp___ONE____ZERO____ZERO____SEVEN____SIX____SEVEN____SEVEN____ONE____SEVEN__.
- CMP-N-acetylneuraminate + GM1b (homo sapiens) -> CMP + GD1a (homo sapiens) + H+ in the Golgi apparatus. Alpha-N-Acetylgalactosaminide Alpha-2, 6-Sialyltransferase 3, encoded by gp___ONE____ZERO____ZERO____SEVEN____SIX____TWO____TWO____EIGHT____FIVE__ or gp___ONE____ZERO____ZERO____SEVEN____FIVE____SEVEN____ONE____THREE____EIGHT__ or gp___ONE____ZERO____ZERO____SEVEN____FIVE____NINE____THREE____EIGHT____ONE__.
- CMP-N-acetylneuraminate + GD1a (homo sapiens) -> CMP + GT1a (homo sapiens) + H+ in the Golgi apparatus. Beta-galactoside alpha-2,3-sialyltransferase, encoded by gp___ONE____ZERO____ZERO____SEVEN____FIVE____ZERO____SEVEN____SIX____SIX__.
- CMP-N-acetylneuraminate + GM1b (homo sapiens) -> CMP + GD1c (homo sapiens) + H+ in the Golgi apparatus. Beta-galactoside alpha-2,3-sialyltransferase, encoded by gp___ONE____ZERO____ZERO____SEVEN____FIVE____ZERO____SEVEN____SIX____SIX__.
- Galactosyl glucosyl ceramide + CMP-N-acetylneuraminate -> CMP + Ganglioside GM3 (homo sapiens) + H+ in the Golgi apparatus. Lactosylceramide alpha-2,3-sialyltransferase, Golgi apparatus, encoded by gp___ONE____ZERO____ZERO____SEVEN____FIVE____FOUR____EIGHT____THREE____EIGHT__.
- Ganglioside GM3 (homo sapiens) + UDP-N-acetyl-D-galactosamine -> Ganglioside GM2 (homo sapiens) + H+ + UDP in the Golgi apparatus. Beta-1,4 N-acetylgalactosaminyltransferase, encoded by gp___ONE____ZERO____ZERO____SEVEN____SIX____FOUR____SIX____EIGHT____TWO__.
- Ganglioside GM2 (homo sapiens) + UDPgalactose -> H+ + Ganglioside GM1 (homo sapiens) + UDP in the Golgi apparatus. Beta-1,3-galactosyltransferase 4, encoded by gp___ONE____ZERO____ZERO____SEVEN____FIVE____ONE____ONE____NINE____SEVEN__.
- CMP-N-acetylneuraminate + Ganglioside GM1 (homo sapiens) -> CMP + GD1a (homo sapiens) + H+ in the Golgi apparatus. CMP-N-acetylneuraminate-beta-galactosamide-alpha-2,3-sialyltransferase, Golgi apparatus, encoded by gp___ONE____ZERO____ZERO____SEVEN____SIX____SEVEN____SEVEN____ONE____SEVEN__.
- CMP-N-acetylneuraminate + Ganglioside GM3 (homo sapiens) -> CMP + GD3 (homo sapiens) + H+ in the Golgi apparatus. Beta-galactoside alpha-2,3-sialyltransferase, encoded by gp___ONE____ZERO____ZERO____SEVEN____SIX____EIGHT____NINE____TWO____ZERO__.
- GD3 (homo sapiens) + UDP-N-acetyl-D-galactosamine -> GD2 (homo sapiens) + H+ + UDP in the Golgi apparatus. Beta-1,4 N-acetylgalactosaminyltransferase, encoded by gp___ONE____ZERO____ZERO____SEVEN____SIX____FOUR____SIX____EIGHT____TWO__.
- GD2 (homo sapiens) + UDPgalactose -> H+ + GD1b (homo sapiens) + UDP in the Golgi apparatus. Beta-1,3-galactosyltransferase 4, encoded by gp___ONE____ZERO____ZERO____SEVEN____FIVE____ONE____ONE____NINE____SEVEN__.
- CMP-N-acetylneuraminate + GD1b (homo sapiens) -> CMP + GT1b (homo sapiens) + H+ in the Golgi apparatus. CMP-N-acetylneuraminate-beta-galactosamide-alpha-2,3-sialyltransferase, Golgi apparatus, encoded by gp___ONE____ZERO____ZERO____SEVEN____SIX____SEVEN____SEVEN____ONE____SEVEN__.
- CMP-N-acetylneuraminate + GT1b (homo sapiens) -> CMP + GQ1balpha (homo sapiens) + H+ in the Golgi apparatus. Sialytransferase 7 ((alpha-N-acetylneuraminyl 2,3-betagalactosyl-1,3)-N-acetyl galactosaminide alpha-2,6-sialytransferase) F, encoded by gp___ONE____ZERO____ZERO____SEVEN____FIVE____SEVEN____ONE____THREE____EIGHT__.
- CMP-N-acetylneuraminate + GT1b (homo sapiens) -> CMP + GQ1b (homo sapiens) + H+ in the Golgi apparatus. Beta-galactoside alpha-2,3-sialyltransferase, encoded by gp___ONE____ZERO____ZERO____SEVEN____FIVE____ZERO____SEVEN____SIX____SIX__.
- Acetyl-CoA + GD3 (homo sapiens) -> CoA + 9-O-Acetylated GD3 (homo sapiens) in the Golgi apparatus. Ganglioside O-acetylation, encoded by gp___ONE____ZERO____ZERO____SEVEN____FIVE____SIX____FOUR____ONE____FIVE__.
- CMP-N-acetylneuraminate + GD3 (homo sapiens) -> CMP + GT3 (homo sapiens) + H+ in the Golgi apparatus. Beta-galactoside alpha-2,3-sialyltransferase, encoded by gp___ONE____ZERO____ZERO____SEVEN____FIVE____ZERO____SEVEN____SIX____SIX__.
- UDP-N-acetyl-D-galactosamine + GT3 (homo sapiens) -> H+ + GT2 (homo sapiens) + UDP in the Golgi apparatus. Beta-1,4 N-acetylgalactosaminyltransferase, encoded by gp___ONE____ZERO____ZERO____SEVEN____SIX____FOUR____SIX____EIGHT____TWO__.
- GT2 (homo sapiens) + UDPgalactose -> GT1c (homo sapiens) + H+ + UDP in the Golgi apparatus. Beta-1,3-galactosyltransferase 4, encoded by gp___ONE____ZERO____ZERO____SEVEN____FIVE____ONE____ONE____NINE____SEVEN__.
- Acetyl-CoA + GT3 (homo sapiens) -> 9-O-Acetylated GT3 (homo sapiens) + CoA in the Golgi apparatus. Ganglioside O-acetylation, encoded by gp___ONE____ZERO____ZERO____SEVEN____FIVE____SIX____FOUR____ONE____FIVE__.
- Beta-Carotene + O2 -> 2 All-trans-Retinal in the cytosol. Beta-Carotene dioxygenase, encoded by gp___ONE____ZERO____ZERO____SEVEN____SIX____ZERO____THREE____FIVE____ZERO__.
- NAD+ + All-trans-Retinol <-> H+ + NADH + All-trans-Retinal in the cytosol. Retinol dehydrogenase (all-trans), encoded by gp___ONE____ZERO____ZERO____SEVEN____SEVEN____TWO____FOUR____SIX____ZERO__ or (gp___ONE____ZERO____ZERO____SEVEN____FIVE____ONE____EIGHT____SEVEN____ONE__ and gp___ONE____ZERO____ZERO____SEVEN____SIX____ONE____FIVE____SEVEN____SEVEN__).
- H2O + Ganglioside GM1 (homo sapiens) -> D-Galactose + Ganglioside GM2 (homo sapiens) in the compartment l. Beta-Galactosidase, Lysosomal, encoded by (gp___ONE____ZERO____ZERO____SIX____EIGHT____NINE____THREE____SEVEN____THREE__ and gp___ONE____ZERO____ZERO____SEVEN____SIX____ZERO____THREE____TWO____SEVEN__ and gp___ONE____ZERO____ZERO____SEVEN____SIX____SEVEN____FOUR____FOUR____SIX__ and gp___ONE____ZERO____ZERO____SEVEN____SEVEN____TWO____ZERO____FIVE____FIVE__ and gp___ONE____ZERO____ZERO____SEVEN____FIVE____THREE____NINE____SEVEN____THREE__) or (gp___ONE____ZERO____ZERO____SEVEN____FIVE____NINE____FIVE____ZERO____SEVEN__ and gp___ONE____ZERO____ZERO____SIX____EIGHT____NINE____THREE____SEVEN____THREE__ and gp___ONE____ZERO____ZERO____SEVEN____SIX____SEVEN____FOUR____FOUR____SIX__ and gp___ONE____ZERO____ZERO____SEVEN____SEVEN____TWO____ZERO____FIVE____FIVE__ and gp___ONE____ZERO____ZERO____SEVEN____FIVE____THREE____NINE____SEVEN____THREE__) or (gp___ONE____ZERO____ZERO____SEVEN____SIX____ZERO____THREE____TWO____SEVEN__ and gp___ONE____ZERO____ZERO____SEVEN____SEVEN____TWO____ZERO____FIVE____FIVE__ and gp___ONE____ZERO____ZERO____SEVEN____SIX____SEVEN____FOUR____FOUR____SIX__) or (gp___ONE____ZERO____ZERO____SEVEN____FIVE____NINE____FIVE____ZERO____SEVEN__ and gp___ONE____ZERO____ZERO____SEVEN____SEVEN____TWO____ZERO____FIVE____FIVE__ and gp___ONE____ZERO____ZERO____SEVEN____SIX____SEVEN____FOUR____FOUR____SIX__).
- Ganglioside GM2 (homo sapiens) + H2O -> N-Acetyl-D-galactosamine + Ganglioside GM3 (homo sapiens) in the compartment l. Hexosaminidase A, Lysosomal, encoded by gp___ONE____ZERO____ZERO____SEVEN____FIVE____NINE____FIVE____ZERO____SEVEN__ or gp___ONE____ZERO____ZERO____SEVEN____FIVE____SIX____NINE____FIVE____ONE__ or gp___ONE____ZERO____ZERO____SEVEN____SIX____SIX____NINE____SIX____ZERO__ or gp___ONE____ZERO____ZERO____SEVEN____FIVE____SIX____SIX____SIX____THREE__ or gp___ONE____ZERO____ZERO____SEVEN____FIVE____ZERO____FIVE____FIVE____TWO__.
- Ganglioside GM3 (homo sapiens) + H2O -> N-Acetylneuraminate + Galactosyl glucosyl ceramide in the compartment l. Sialidase, Lysosomal (Neu1), encoded by gp___ONE____ZERO____ZERO____SIX____EIGHT____NINE____THREE____SEVEN____THREE__ or gp___ONE____ZERO____ZERO____SEVEN____SEVEN____TWO____ZERO____FIVE____FIVE__ or gp___ONE____ZERO____ZERO____SEVEN____FIVE____THREE____NINE____SEVEN____THREE__ or gp___ONE____ZERO____ZERO____SEVEN____SIX____SEVEN____FOUR____FOUR____SIX__.
- Galactosyl glucosyl ceramide + H2O -> Glucocerebroside (homo sapiens) + D-Galactose in the compartment l. Beta-galactosidase, encoded by (gp___ONE____ZERO____ZERO____SIX____EIGHT____NINE____THREE____SEVEN____THREE__ and gp___ONE____ZERO____ZERO____SEVEN____SEVEN____TWO____ZERO____FIVE____FIVE__ and gp___ONE____ZERO____ZERO____SEVEN____FIVE____THREE____NINE____SEVEN____THREE__ and gp___ONE____ZERO____ZERO____SEVEN____SIX____SEVEN____FOUR____FOUR____SIX__) or (gp___ONE____ZERO____ZERO____SEVEN____SEVEN____TWO____ZERO____FIVE____FIVE__ and gp___ONE____ZERO____ZERO____SEVEN____SIX____SEVEN____FOUR____FOUR____SIX__).
- Glucocerebroside (homo sapiens) + H2O -> Ceramide (homo sapiens) + D-Glucose in the compartment l. Glucosylceramidase, encoded by gp___ONE____ZERO____ZERO____SEVEN____FIVE____SIX____SIX____THREE____FIVE__.
- GA1 (homo sapiens) + H2O -> GA2 (homo sapiens) + D-Galactose in the compartment l. Beta-Galactosidase, Lysosomal, encoded by (gp___ONE____ZERO____ZERO____SIX____EIGHT____NINE____THREE____SEVEN____THREE__ and gp___ONE____ZERO____ZERO____SEVEN____SIX____ZERO____THREE____TWO____SEVEN__ and gp___ONE____ZERO____ZERO____SEVEN____SIX____SEVEN____FOUR____FOUR____SIX__ and gp___ONE____ZERO____ZERO____SEVEN____SEVEN____TWO____ZERO____FIVE____FIVE__ and gp___ONE____ZERO____ZERO____SEVEN____FIVE____THREE____NINE____SEVEN____THREE__) or (gp___ONE____ZERO____ZERO____SEVEN____FIVE____NINE____FIVE____ZERO____SEVEN__ and gp___ONE____ZERO____ZERO____SIX____EIGHT____NINE____THREE____SEVEN____THREE__ and gp___ONE____ZERO____ZERO____SEVEN____SIX____SEVEN____FOUR____FOUR____SIX__ and gp___ONE____ZERO____ZERO____SEVEN____SEVEN____TWO____ZERO____FIVE____FIVE__ and gp___ONE____ZERO____ZERO____SEVEN____FIVE____THREE____NINE____SEVEN____THREE__) or (gp___ONE____ZERO____ZERO____SEVEN____SIX____ZERO____THREE____TWO____SEVEN__ and gp___ONE____ZERO____ZERO____SEVEN____SEVEN____TWO____ZERO____FIVE____FIVE__ and gp___ONE____ZERO____ZERO____SEVEN____SIX____SEVEN____FOUR____FOUR____SIX__) or (gp___ONE____ZERO____ZERO____SEVEN____FIVE____NINE____FIVE____ZERO____SEVEN__ and gp___ONE____ZERO____ZERO____SEVEN____SEVEN____TWO____ZERO____FIVE____FIVE__ and gp___ONE____ZERO____ZERO____SEVEN____SIX____SEVEN____FOUR____FOUR____SIX__).
- GA2 (homo sapiens) + H2O -> N-Acetyl-D-galactosamine + Galactosyl glucosyl ceramide in the compartment l. Hexosaminidase A;Lysosomal Or Hexosaminidase B;Lysosomal, encoded by (gp___ONE____ZERO____ZERO____SEVEN____FIVE____NINE____FIVE____ZERO____SEVEN__ and gp___ONE____ZERO____ZERO____SEVEN____FIVE____SIX____NINE____FIVE____ONE__ and gp___ONE____ZERO____ZERO____SEVEN____SIX____SIX____NINE____SIX____ZERO__ and gp___ONE____ZERO____ZERO____SEVEN____FIVE____SIX____SIX____SIX____THREE__ and gp___ONE____ZERO____ZERO____SEVEN____FIVE____ZERO____FIVE____FIVE____TWO__) or (gp___ONE____ZERO____ZERO____SEVEN____FIVE____NINE____FIVE____ZERO____SEVEN__ and gp___ONE____ZERO____ZERO____SEVEN____FIVE____SIX____SIX____SIX____THREE__ and gp___ONE____ZERO____ZERO____SEVEN____FIVE____SIX____NINE____FIVE____ONE__ and gp___ONE____ZERO____ZERO____SEVEN____SIX____SIX____NINE____SIX____ZERO__).
- GD1b (homo sapiens) + H2O -> D-Galactose + GD2 (homo sapiens) in the compartment l. Beta-Galactosidase, Lysosomal, encoded by gp___ONE____ZERO____ZERO____SEVEN____SIX____SEVEN____FOUR____FOUR____SIX__.
- H2O + GD2 (homo sapiens) -> N-Acetyl-D-galactosamine + GD3 (homo sapiens) in the compartment l. Hexosaminidase A, Lysosomal, encoded by gp___ONE____ZERO____ZERO____SEVEN____FIVE____SIX____SIX____SIX____THREE__ or gp___ONE____ZERO____ZERO____SEVEN____FIVE____ZERO____FIVE____FIVE____TWO__ or gp___ONE____ZERO____ZERO____SEVEN____FIVE____SIX____NINE____FIVE____ONE__ or gp___ONE____ZERO____ZERO____SEVEN____SIX____SIX____NINE____SIX____ZERO__.
- H2O + biotin amide <-> ammonium + biotin in the cytosol. biotinidase, encoded by gp_EGW__ZERO____FIVE____THREE____EIGHT____SIX______FOUR____SIX______ONE__ or gp_EGW__ZERO____FIVE____THREE____EIGHT____FIVE______FOUR____SIX______ONE__ or gp_EGV__NINE____THREE____ONE____FIVE____NINE______FOUR____SIX______ONE__.
- ATP + biotin + apo-[propionyl-CoA:carbon-dioxide ligase (ADP-forming)] -> AMP + diphosphate + [propionyl-CoA:carbon-dioxide ligase (ADP-forming)] in the cytosol. 6.3.4.10-RXN, encoded by gp_EGW__ONE____TWO____FIVE____EIGHT____THREE______FOUR____SIX______ONE__ or gp_EGW__ONE____FOUR____NINE____EIGHT____THREE______FOUR____SIX______ONE__ or gp_EGW__ONE____TWO____FIVE____EIGHT____ONE______FOUR____SIX______ONE__.
- a [3-methylcrotonoyl-CoA-carboxylase]-L-lysine + biotin + ATP -> a [methylcrotonoyl-CoA carboxylase]-biotin-N6-L-lysine + diphosphate + AMP + H+ in the cytosol. biotin--[3-methylcrotonyl-CoA carboxylase] synthetase, encoded by gp_EGW__ONE____TWO____FIVE____EIGHT____THREE______FOUR____SIX______ONE__ or gp_EGW__ONE____FOUR____NINE____EIGHT____THREE______FOUR____SIX______ONE__ or gp_EGW__ONE____TWO____FIVE____EIGHT____ONE______FOUR____SIX______ONE__.
- an apo-[methylmalonyl-CoA:pyruvate carboxytransferase] + biotin + ATP -> a holo-[methylmalonyl-CoA:pyruvate carboxytransferase] + diphosphate + AMP in the cytosol. 6.3.4.9-RXN, encoded by gp_EGW__ONE____TWO____FIVE____EIGHT____THREE______FOUR____SIX______ONE__ or gp_EGW__ONE____FOUR____NINE____EIGHT____THREE______FOUR____SIX______ONE__ or gp_EGW__ONE____TWO____FIVE____EIGHT____ONE______FOUR____SIX______ONE__.
- biocytin + H2O <-> biotin + L-lysine in the cytosol. biotinidase, encoded by gp_EGW__ZERO____FIVE____THREE____EIGHT____SIX______FOUR____SIX______ONE__ or gp_EGW__ZERO____FIVE____THREE____EIGHT____FIVE______FOUR____SIX______ONE__ or gp_EGV__NINE____THREE____ONE____FIVE____NINE______FOUR____SIX______ONE__.
- L-lysine + acetyl phosphate <-> H+ + phosphate + N6-acetyl-L-lysine in the cytosol. lysine N-acetyltransferase activity, acting on acetyl phosphate as donor, encoded by gp_EGV__NINE____SIX____FOUR____TWO____FIVE______FOUR____SIX______ONE__ or gp_EGW__ZERO____FIVE____SEVEN____EIGHT____ONE______FOUR____SIX______ONE__ or gp_EGW__ZERO____NINE____ZERO____EIGHT____FOUR______FOUR____SIX______ONE__ or gp_EGW__ZERO____FIVE____SIX____ZERO____NINE______FOUR____SIX______ONE__ or gp_EGW__ZERO____TWO____NINE____THREE____THREE______FOUR____SIX______ONE__ or gp_EGW__ZERO____TWO____NINE____THREE____TWO______FOUR____SIX______ONE__ or gp_EGW__ZERO____THREE____TWO____FOUR____SIX______FOUR____SIX______ONE__ or gp_EGW__ZERO____FIVE____TWO____ONE____ZERO______FOUR____SIX______ONE__ or gp_EGW__ZERO____NINE____NINE____FOUR____NINE______FOUR____SIX______ONE__ or gp_EGW__ZERO____TWO____NINE____THREE____FOUR______FOUR____SIX______ONE__ or gp_EGW__ZERO____NINE____NINE____FOUR____SIX______FOUR____SIX______ONE__ or gp_EGW__ZERO____NINE____NINE____FIVE____ZERO______FOUR____SIX______ONE__.
- P1,P3-bis(5'-adenosyl) triphosphate + H2O -> 2 H+ + AMP + ADP in the cytosol. P1,P3-bis(5'-adenosyl) triphosphate hydrolase, encoded by gp_EGW__ONE____FOUR____FOUR____FIVE____EIGHT______FOUR____SIX______ONE__ or gp_EGW__ZERO____EIGHT____FIVE____FIVE____FIVE______FOUR____SIX______ONE__.
- Biocyt c + H2O -> Biotin + L-Lysine in the cytosol. Biotinidase (biotin), encoded by gp___ONE____ZERO____ZERO____SEVEN____FIVE____FIVE____THREE____TWO____FOUR__.
- ATP + Biotin + H+ -> Biotinyl 5 AMP C20H27N7O9PS + Diphosphate in the cytosol. Biotin acetyl CoA carboxylase ligase, encoded by gp___ONE____ZERO____ZERO____SEVEN____FIVE____TWO____EIGHT____FOUR____ZERO__.
- Apocarboxylase (Lys residue) + Biotinyl 5 AMP C20H27N7O9PS -> Holocarboxylase (biotin covalent bound to Lys residue of apoC) + AMP + H+ in the cytosol. Holocarboxylase synthestase (biotin protein ligase), encoded by gp___ONE____ZERO____ZERO____SEVEN____FIVE____TWO____EIGHT____FOUR____ZERO__.
- Biocyt c + H2O -> Biotin + L-Lysine in the nucleus. Biotinidase (biotin), nuclear, encoded by gp___ONE____ZERO____ZERO____SEVEN____FIVE____FIVE____THREE____TWO____FOUR__.
- H2O + Biocyt c -> Biotin + L-Lysine in the extracellular. Biotinidase (biotin), extracellular, encoded by gp___ONE____ZERO____ZERO____SEVEN____FIVE____FIVE____THREE____TWO____FOUR__.
- ATP [cytosol] + Biotin [extracellular] + H2O [cytosol] + Sodium [extracellular] -> ADP [cytosol] + Biotin [cytosol] + H+ [cytosol] + Sodium [cytosol] + Phosphate [cytosol]. Biotin Transport via Sodium Symport, encoded by gp___ONE____ZERO____ZERO____SEVEN____SIX____FIVE____ZERO____TWO____SIX__.
- Biocyt c + H2O -> Biotin + L-Lysine in the mitochondrion. Biotinidase (biotin), mitochondrial, encoded by gp___ONE____ZERO____ZERO____SEVEN____FIVE____FIVE____THREE____TWO____FOUR__.
- ATP + Biotin + H+ -> Biotinyl 5 AMP C20H27N7O9PS + Diphosphate in the mitochondrion. Biotin-[acetyl-CoA-carboxylase] ligase, mitochondrial, encoded by gp___ONE____ZERO____ZERO____SEVEN____FIVE____TWO____EIGHT____FOUR____ZERO__.
- Apocarboxylase (Lys residue) + Biotinyl 5 AMP C20H27N7O9PS -> AMP + Holocarboxylase (biotin covalent bound to Lys residue of apoC) + H+ in the mitochondrion. Holocarboxylase synthestase (biotin protein ligase), mitochondrial, encoded by gp___ONE____ZERO____ZERO____SEVEN____FIVE____TWO____EIGHT____FOUR____ZERO__.
- 2 ATP + 2 cob(II)inamide + a [reduced flavoprotein] -> 2 adenosylcobinamide + 2 triphosphate + an [oxidized flavoprotein] + 2 H+ in the cytosol. cobinamide adenosyltransferase, encoded by gp_EGW__ONE____ZERO____SIX____ONE____SIX______FOUR____SIX______ONE__.
- H2O + triphosphate -> phosphate + diphosphate in the cytosol. inorganic triphosphate phosphatase, encoded by gp_EGV__NINE____TWO____TWO____SEVEN____FOUR______FOUR____SIX______ONE__ or gp_EGV__NINE____THREE____EIGHT____ONE____ONE______FOUR____SIX______ONE__.
- 4 4 dimethylcholesta 8 14 24 trienol + NADPH + H+ -> 4 4 dimethylzymosterol + NADP+ in the cytosol. C 14 sterol reductase, encoded by gp___ONE____ZERO____ZERO____SEVEN____SEVEN____ZERO____SIX____SIX____EIGHT__ or gp___ONE____ZERO____ZERO____SEVEN____SIX____SIX____THREE____SIX____TWO__.
- 4 Methylzymosterol intermediate 1 C29H46O3 + NAD+ -> H+ + 4 Methylzymosterol intermediate 2 + CO2 + NADH in the cytosol. C 3 sterol dehydrogenase  4 methylzymosterol, encoded by gp___ONE____ZERO____ZERO____SEVEN____SIX____FOUR____FOUR____TWO____NINE__.
- Cholate c + UDP-D-glucuronate -> Cholic acid-24glucuronide, CA-24G + UDP in the endoplasmic reticulum. UDP-Glucuronosyltransferase (UGT) (cholic acid), encoded by gp___ONE____ZERO____ZERO____SEVEN____SIX____TWO____NINE____SIX____THREE__.
- a secondary alcohol + NADP+ <-> a ketone + NADPH + H+ in the cytosol. Carbonyl reductase [NADPH] 1, encoded by gp_EGW__ZERO____ZERO____EIGHT____FOUR____NINE______FOUR____SIX______ONE__ or gp_EGW__ZERO____ZERO____EIGHT____FIVE____ZERO______FOUR____SIX______ONE__ or gp_EGW__ZERO____ZERO____EIGHT____FIVE____ONE______FOUR____SIX______ONE__ or gp_EGW__ZERO____SIX____TWO____EIGHT____ZERO______FOUR____SIX______ONE__ or gp_EGW__ONE____TWO____THREE____ONE____EIGHT______FOUR____SIX______ONE__ or gp_EGW__ZERO____SIX____TWO____SEVEN____NINE______FOUR____SIX______ONE__ or gp_EGW__ZERO____ZERO____EIGHT____FIVE____THREE______FOUR____SIX______ONE__ or gp_EGW__ZERO____ZERO____EIGHT____FIVE____TWO______FOUR____SIX______ONE__ or gp_EGW__ONE____TWO____FIVE____EIGHT____EIGHT______FOUR____SIX______ONE__ or gp_EGW__ZERO____ZERO____EIGHT____FIVE____FOUR______FOUR____SIX______ONE__ or gp_EGW__ZERO____SIX____TWO____EIGHT____ONE______FOUR____SIX______ONE__ or gp_EGW__ZERO____ZERO____EIGHT____FOUR____SEVEN______FOUR____SIX______ONE__ or gp_EGW__ZERO____ZERO____EIGHT____FOUR____EIGHT______FOUR____SIX______ONE__.
- a carboxypeptidase A substrate + H2O -> an L-amino acid + a peptide in the cytosol. CARBOXYPEPTIDASE-A-RXN, encoded by gp_EGW__ONE____THREE____THREE____THREE____SEVEN______FOUR____SIX______ONE__ or gp_EGV__NINE____EIGHT____ONE____NINE____SIX______FOUR____SIX______ONE__ or gp_EGW__ZERO____SEVEN____ONE____SEVEN____NINE______FOUR____SIX______ONE__ or gp_EGV__NINE____EIGHT____ONE____NINE____FIVE______FOUR____SIX______ONE__ or gp_EGW__ONE____THREE____THREE____THREE____SIX______FOUR____SIX______ONE__.
- UDP-D-glucuronate + S-carboxy ibuprofen -> S-carboxy ibuprofen glucuronide + UDP in the endoplasmic reticulum. Glucuronidation of S-carboxy ibuprofen, encoded by gp___ONE____ZERO____ZERO____SEVEN____FIVE____FIVE____FOUR____TWO____THREE__ or (gp___ONE____ZERO____ZERO____SEVEN____FIVE____ONE____SEVEN____NINE____EIGHT__ and gp___ONE____ZERO____ZERO____SEVEN____FIVE____ONE____THREE____TWO____FIVE__ and gp___ONE____ZERO____ZERO____SEVEN____SIX____THREE____FOUR____THREE____ZERO__).
- S-adenosyl-L-methionine + carnosine -> H+ + S-adenosyl-L-homocysteine + anserine in the cytosol. CARNOSINE-N-METHYLTRANSFERASE-RXN, encoded by gp_EGW__ONE____FIVE____ONE____TWO____THREE______FOUR____SIX______ONE__.
- Ethanol + Hydrogen peroxide -> 2 H2O + Acetaldehyde in the compartment x. Catalase A, peroxisomal (ethanol), encoded by gp___ONE____ZERO____ZERO____SEVEN____SEVEN____THREE____SEVEN____SEVEN____FOUR__.
- S-adenosyl-L-methionine + a catechol -> a guaiacol + S-adenosyl-L-homocysteine + H+ in the cytosol. CATECHOL-O-METHYLTRANSFERASE-RXN, encoded by gp_EGV__NINE____SEVEN____FIVE____NINE____FIVE______FOUR____SIX______ONE__ or gp_EGW__ONE____FOUR____THREE____SIX____ONE______FOUR____SIX______ONE__ or gp_EGW__ONE____FOUR____THREE____SIX____TWO______FOUR____SIX______ONE__.
- 2 Hydrogen peroxide -> 2 H2O + O2 in the mitochondrion. Catalase, encoded by gp___ONE____ZERO____ZERO____SEVEN____SEVEN____THREE____SEVEN____SEVEN____FOUR__.
- 2 Hydrogen peroxide -> 2 H2O + O2 in the compartment x. Catalase A  peroxisomal, encoded by gp___ONE____ZERO____ZERO____SEVEN____SEVEN____THREE____SEVEN____SEVEN____FOUR__.
- Chenodeoxycholate + UDP-D-glucuronate -> Chenodeoxycholic acid-24glucuronide, CDCA-24G + UDP in the endoplasmic reticulum. UDP-Glucuronosyltransferase (UGT) (chenodeoxycholic acid), encoded by gp___ONE____ZERO____ZERO____SEVEN____SIX____TWO____NINE____SIX____THREE__ or gp___ONE____ZERO____ZERO____SEVEN____SIX____TWO____SIX____SEVEN____THREE__.
- UDP-D-glucuronate + Chenodeoxycholate -> UDP + Chenodeoxycholic acid-3glucuronide, CDCA-3G in the endoplasmic reticulum. UDP-Glucuronosyltransferase (UGT) ER (chenodeoxycholic acid), encoded by (gp___ONE____ZERO____ZERO____SEVEN____FIVE____ONE____SEVEN____NINE____EIGHT__ and gp___ONE____ZERO____ZERO____SEVEN____FIVE____ONE____THREE____TWO____FIVE__ and gp___ONE____ZERO____ZERO____SEVEN____SIX____THREE____FOUR____THREE____ZERO__) or gp___ONE____ZERO____ZERO____SEVEN____SIX____TWO____NINE____SIX____THREE__ or gp___ONE____ZERO____ZERO____SEVEN____SIX____TWO____SIX____SEVEN____THREE__.
- CDP-glycerol + H2O -> 2 H+ + sn-glycerol 3-phosphate + CMP in the cytosol. CDP-GLYCEROL-PYROPHOSPHATASE-RXN, encoded by gp_EGV__NINE____EIGHT____SIX____THREE____ZERO______FOUR____SIX______ONE__.
- Acetyl-CoA + Choline <-> Acetylcholine + CoA in the nucleus. Choline O-acetyltransferase, encoded by gp___ONE____ZERO____ZERO____SEVEN____FIVE____SIX____SEVEN____EIGHT____FIVE__.
- 5alpha-cholest-8-en-3beta-ol <-> 5alpha-Cholest-7-en-3beta-ol in the cytosol. 5alpha-cholest-7-en-3beta-ol delta7-delta8-isomerase, encoded by gp___ONE____ZERO____ZERO____SEVEN____SIX____FIVE____SIX____THREE____NINE__.
- H+ + 5alpha-Cholest-7-en-3beta-ol + NADPH + O2 -> NADP+ + 2 H2O + Cholesta-5,7-dien-3beta-ol in the cytosol. Lathosterol, NADPH:oxygen 5-oxidoreductase, encoded by gp___ONE____ZERO____ZERO____SEVEN____FIVE____TWO____NINE____SIX____ZERO__.
- Zymosterol -> 5alpha-Cholesta-7,24-dien-3beta-ol in the cytosol. Delta8,24-cholestadien-3beta-ol delta7-delta8-isomerase, encoded by gp___ONE____ZERO____ZERO____SEVEN____SIX____FIVE____SIX____THREE____NINE__.
- Chtn c + 2 H2O -> 3 N-Acetyl-D-glucosamine in the cytosol. CHTNASE, encoded by gp___ONE____ZERO____ZERO____SEVEN____SIX____ZERO____SIX____SIX____ONE__ or gp___ONE____ZERO____ZERO____SEVEN____SEVEN____FOUR____FOUR____SIX____SIX__ or gp___ONE____ZERO____ZERO____SEVEN____FIVE____ZERO____SEVEN____FIVE____SEVEN__.
- N-Acetyl-D-glucosamine + ATP -> N-Acetyl-D-glucosamine 6-phosphate + ADP + H+ in the cytosol. N-acetylglucosamine kinase, encoded by gp___ONE____ZERO____ZERO____SEVEN____FIVE____EIGHT____ONE____ONE____SEVEN__.
- 2 H2O + Chtn c -> 3 N-Acetyl-D-glucosamine in the extracellular. Chitinase, extracellular, encoded by gp___ONE____ZERO____ZERO____SEVEN____SIX____ZERO____SIX____SIX____ONE__.
- Citrate -> Acetate + Oxaloacetate in the cytosol. Citrate lyase, encoded by gp___ONE____ZERO____ZERO____SEVEN____SIX____SEVEN____TWO____SEVEN____SIX__.
- ATP + Creatine cytosol -> Phosphocreatine + ADP + H+ in the mitochondrion. ATP Creatine kinase, encoded by gp___ONE____ZERO____ZERO____SEVEN____FIVE____FOUR____SIX____FIVE____NINE__ or gp___ONE____ZERO____ZERO____SEVEN____FIVE____TWO____ONE____SEVEN____TWO__.
- Cocaine + H2O -> Benzoate + Ecgonine methyl ester + H+ in the endoplasmic reticulum. Carboxylesterase (cocaine) (er), encoded by gp___ONE____ZERO____ZERO____SEVEN____FIVE____SIX____SIX____SIX____SIX__.
- O2 + 2-Decaprenyl-6-methoxyphenol -> 2-Decaprenyl-6-methoxy-1,4-benzoquinone + H2O in the mitochondrion. Ubiquinone biosynthesis monooxgenase COQ6, encoded by gp___ONE____ZERO____ZERO____SEVEN____FIVE____ONE____ONE____SIX____TWO__.
- 2-Decaprenyl-3-methyl-6-methoxy-1,4-benzoquinone + NADPH + H+ + O2 -> 2-Decaprenyl-3-methyl-5-hydroxy-6-methoxy-1,4-benzoquinone + H2O + NADP+ in the mitochondrion. Ubiquinone biosynthesis COQ7, encoded by gp___ONE____ZERO____ZERO____SEVEN____SIX____TWO____TWO____SEVEN____NINE__.
- 2-Decaprenyl-3-methyl-5-hydroxy-6-methoxy-1,4-benzoquinone + S-Adenosyl-L-methionine -> H+ + S-Adenosyl-L-homocysteine + Ubiquinone-10 in the mitochondrion. Methyltransferase COQ3, encoded by gp___ONE____ZERO____ZERO____SEVEN____SIX____THREE____FOUR____NINE____FOUR__.
- 2 ATP + CO2 + H2O + Ammonium -> 2 ADP + Carbamoyl phosphate + 3 H+ + Phosphate in the mitochondrion. Carbamoyl phosphate synthase (ammonia), encoded by gp___ONE____ZERO____ZERO____SEVEN____SIX____ZERO____FOUR____SIX____SEVEN__.
- Cerivastatin-M1-glucuronide + H2O -> Cerivastatin-M1 + D-Glucuronate in the endoplasmic reticulum. Beta-glucuronidase of cerivastatin-M1-glucuronide to M1 form, encoded by gp___ONE____ZERO____ZERO____SEVEN____FIVE____SEVEN____THREE____SIX____TWO__.
- H+ + Cerivastatin-M1 + O2 + NADPH -> H2O + Cerivastatin-M24 + NADP+ in the endoplasmic reticulum. Hydroxylation of cerivastatin-M1 to M24 in hepatocytes, encoded by gp___ONE____ZERO____ZERO____SEVEN____SIX____SEVEN____THREE____NINE____ONE__ or gp___ONE____ZERO____ZERO____SEVEN____SIX____SIX____FIVE____TWO____FOUR__.
- H2O + Cerivastatin-M23-glucuronide -> Cerivastatin-M23 + D-Glucuronate in the endoplasmic reticulum. Beta-glucuronidase of cerivastatin-M23-glucuronide to M23 form, encoded by gp___ONE____ZERO____ZERO____SEVEN____FIVE____SEVEN____THREE____SIX____TWO__.
- S-Adenosyl-L-homocysteine + Cerivastatin-M23 + NADPH + 2 H+ + O2 -> S-Adenosyl-L-methionine + Cerivastatin-M24 + Hydrogen peroxide + NADP+ in the endoplasmic reticulum. Demethylation of cerivastatin-M23 to M24 in hepatocytes, encoded by gp___ONE____ZERO____ZERO____SEVEN____SIX____SEVEN____THREE____NINE____ONE__ or gp___ONE____ZERO____ZERO____SEVEN____SIX____SIX____FIVE____TWO____FOUR__.
- 3 S-Adenosyl-L-methionine + Phosphatidylethanolamine (homo sapiens) -> 3 H+ + Phosphatidylcholine (homo sapiens) + 3 S-Adenosyl-L-homocysteine in the endoplasmic reticulum. Phosphatidylethanolamine N-methyltransferase, encoded by gp___ONE____ZERO____ZERO____SEVEN____SIX____SEVEN____NINE____FIVE____FOUR__.
- S-Adenosyl-L-homocysteine + Cerivastatin + NADPH + 2 H+ + O2 -> S-Adenosyl-L-methionine + Cerivastatin-M1 + Hydrogen peroxide + NADP+ in the endoplasmic reticulum. Demethylation of cerivastatin to M1 in hepatocytes, encoded by gp___ONE____ZERO____ZERO____SEVEN____SIX____SEVEN____THREE____NINE____ONE__ or gp___ONE____ZERO____ZERO____SEVEN____SIX____SIX____FIVE____TWO____FOUR__.
- Fluvastatin + 3 S-Adenosyl-L-homocysteine + NADPH + 4 H+ + O2 -> 3 S-Adenosyl-L-methionine + N-desisopropyl-fluvastatin + Hydrogen peroxide + NADP+ in the endoplasmic reticulum. Oxidation of fluvastatin to N-desisopropyl-fluvastatin in hepatocytes, encoded by gp___ONE____ZERO____ZERO____SEVEN____FIVE____FOUR____ONE____SEVEN____SEVEN__ or gp___ONE____ONE____THREE____EIGHT____THREE____ZERO____SIX____SIX____THREE__.